iCH360_with_rpp (MathiasWagner-99/RuBisCO-Oxygenation-Data-analysis): Inorganic Ion Transport and Metabolism
Organism: Escherichia coli str. K-12 substr. MG1655
6 reactions and 10 genes.
The model file names no subsystems; reactions are grouped by the subsystem or pathway that their identifiers have in BiGG, VMH, KEGG or MetaCyc, so a group may be only a fragment of its pathway.

1. Sulfate transport via ABC system (periplasm), EC 3.6.3.25
   ATP [cytosol] + H2O [cytosol] + Sulfate [periplasm] → ADP [cytosol] + H+ [cytosol] + Phosphate [cytosol] + Sulfate [cytosol]
   Genes: (cysA and cysW and cysU and cysP) or (sbp and cysW and cysU and cysA)

2. O2 transport via diffusion (periplasm)
   O2 [periplasm] ⇌ O2 [cytosol]
   Genes: none (spontaneous)

3. Ammonia reversible transport (periplasm)
   Ammonium [periplasm] ⇌ Ammonium [cytosol]
   Genes: amtB (can also be spontaneous)

4. Sulfate transport in via proton symport (periplasm to cytoplasm)
   H+ [periplasm] + Sulfate [periplasm] → H+ [cytosol] + Sulfate [cytosol]
   Genes: cysZ

5. Phosphate reversible transport via symport (periplasm)
   H+ [periplasm] + Phosphate [periplasm] → H+ [cytosol] + Phosphate [cytosol]
   Genes: pitA or pitB

6. Phosphate export via facillated diffusion (periplasm)
   Phosphate [cytosol] → Phosphate [periplasm]
   Genes: yjbB

Genes: cysA, cysW, cysU, cysP, sbp, amtB, cysZ, pitA, pitB, yjbB